# Integrated stress response (ISR) signaling pathway - Rhodococcus sp. DMU1
KEGG pathway rhdm04156
Organism: Rhodococcus sp. DMU1 (Prokaryotes > Bacteria > Actinomycetota > Rhodococcus)
Genes are placed on KEGG's reference pathway by orthology. The organism may not use every step.
Only part of this genome's gene assignments is listed here.
Class: Cellular Processes > Cell growth and death

Genes:
  dnaK (HFP48_21370): molecular chaperone DnaK [K04043]
  groL (HFP48_18485): chaperonin GroEL [K04077; EC 5.6.1.7]
  groL (HFP48_20485): chaperonin GroEL [K04077; EC 5.6.1.7]
  groL (HFP48_27640): chaperonin GroEL [K04077; EC 5.6.1.7]
